Porphyrin and chlorophyll metabolism in an organism or community that the file does not name
Subsystem of bin27.fa_assembly.RAST.mdl (vicru93/Community-scale-metabolic-modelling-in-AD), a genome-scale metabolic model of an organism or community that the file does not name. It holds 23 reactions and 42 genes.
The model file names no subsystems; reactions are grouped by the subsystem or pathway that their identifiers have in BiGG, VMH, KEGG or MetaCyc, so a group may be only a fragment of its pathway.

1. Magnesium-protoporphyrin IX chelatase (rxn02733_c0), EC 6.6.1.1
   H2O + ATP + Mg + Protoporphyrin => ADP + Phosphate + 3 H+ + Mg-protoporphyrin IX  (cytosol)
   Genes: bin27.fa_assembly.RAST.CDS.1930_mRNA and bin27.fa_assembly.RAST.CDS.1930
   Rhea 13964, 13962; KEGG R03877; MetaNetX MNXR101721

2. porphobilinogen:(4-[2-carboxyethyl]-3-[carboxymethyl]pyrrol-2-yl)methyltransferase (hydrolysing) (rxn00060_c0), EC 2.5.1.61, 4.3.1.8
   H2O + 4 Porphobilinogen => 4 NH3 + Hydroxymethylbilane  (cytosol)
   Genes: bin27.fa_assembly.RAST.CDS.657 and bin27.fa_assembly.RAST.CDS.657_mRNA
   Rhea 13186, 13188; KEGG R00084; MetaNetX MNXR100658

3. L-threonine-O-3-phosphate carboxy-lyase (rxn04385_c0), EC 4.1.1.81
   H+ + L-Threonine phosphate => CO2 + (R)-1-Aminopropan-2-yl phosphate  (cytosol)
   Genes: bin27.fa_assembly.RAST.CDS.2269 and bin27.fa_assembly.RAST.CDS.2819_mRNA and bin27.fa_assembly.RAST.CDS.527 and bin27.fa_assembly.RAST.CDS.2269_mRNA and bin27.fa_assembly.RAST.CDS.527_mRNA and bin27.fa_assembly.RAST.CDS.2819
   Rhea 11493, 11495; KEGG R06530; MetaNetX MNXR104843

4. adenosylcobyric acid:(R)-1-aminopropan-2-yl phosphate ligase (rxn04384_c0), EC 6.3.1.10
   ATP + (R)-1-Aminopropan-2-yl phosphate + Adenosylcobyric acid => ADP + Phosphate + H+ + Adenosyl cobinamide phosphate  (cytosol)
   Genes: bin27.fa_assembly.RAST.CDS.2267_mRNA and bin27.fa_assembly.RAST.CDS.2267
   Rhea 21897, 21899; KEGG R06529; MetaNetX MNXR95439

5. Adenosyl cobinamide phosphate guanyltransferase (rxn03537_c0), EC 2.7.7.62
   GTP + Adenosyl cobinamide phosphate => PPi + H+ + Adenosylcobinamide-GDP  (cytosol)
   Rhea 22715; KEGG R05222; MetaNetX MNXR95216

6. Adenosylcobalamin 5'-phosphate synthase (rxn03538_c0), EC 2.7.8.26
   alpha-Ribazole + Adenosylcobinamide-GDP <=> H+ + GMP + Calomide  (cytosol)
   Genes: bin27.fa_assembly.RAST.CDS.2328 and bin27.fa_assembly.RAST.CDS.2328_mRNA
   Rhea 16052; KEGG R05223; MetaNetX MNXR125857

7. (S)-4-Amino-5-oxopentanoate 4,5-aminomutase (rxn01629_c0), EC 5.4.3.8
   5-Aminolevulinate <=> L-Glutamate1-semialdehyde  (cytosol)
   Genes: bin27.fa_assembly.RAST.CDS.656 and bin27.fa_assembly.RAST.CDS.656_mRNA
   Rhea 14266, 14268; KEGG R02272; MetaNetX MNXR99850

8. adenosylcobyric acid synthase (glutamine-hydrolysing) (rxn03540_c0), EC 6.3.5.10
   4 H2O + 4 ATP + 4 L-Glutamine + Adenosyl cobyrinate diamide => 4 ADP + 4 Phosphate + 4 L-Glutamate + 4 H+ + Adenosylcobyric acid  (cytosol)
   Genes: bin27.fa_assembly.RAST.CDS.1419_mRNA and bin27.fa_assembly.RAST.CDS.1419
   Rhea 23259; KEGG R05225; MetaNetX MNXR109403, MNXR95441

9. adenosylcobyric acid:(R)-1-aminopropan-2-ol ligase (ADP-forming) (rxn05054_c0), EC 6.3.1.10
   ATP + 1-Aminopropan-2-ol + Adenosylcobyric acid => ADP + Phosphate + H+ + Adenosyl cobinamide  (cytosol)
   Genes: bin27.fa_assembly.RAST.CDS.2267_mRNA and bin27.fa_assembly.RAST.CDS.2267
   Rhea 12575; KEGG R07302; MetaNetX MNXR138015, MNXR95438

10. Adenosyl cobinamide kinase (rxn03536_c0), EC 2.7.1.156
   ATP + Adenosyl cobinamide => ADP + H+ + Adenosyl cobinamide phosphate  (cytosol)
   Rhea 15770, 15772; KEGG R05221; MetaNetX MNXR95465

11. precorrin-8X methylmutase (rxn04052_c0), EC 5.4.1.2, 5.4.99.60
   2 H+ + Cobalt-precorrin 8 <=> Cobyrinate  (cytosol)
   Genes: bin27.fa_assembly.RAST.CDS.3007 and bin27.fa_assembly.RAST.CDS.3007_mRNA
   Rhea 16212; KEGG R05814; MetaNetX MNXR96840, MNXR134595

12. cobyrinate:L-glutamine amido-ligase (ADP-forming) (rxn06979_c0), EC 6.3.5.11
   2 H2O + 2 ATP + 2 L-Glutamine + Cobyrinate => 2 ADP + 2 Phosphate + 2 L-Glutamate + 2 H+ + Cob(II)yrinate diamide  (cytosol)
   Genes: bin27.fa_assembly.RAST.CDS.2547_mRNA and bin27.fa_assembly.RAST.CDS.2547
   Rhea 26290, 26292; KEGG R05815; MetaNetX MNXR135441, MNXR109854

13. hydrogenobyrinic-acid-a,c-diamide:cobalt cobalt-ligase (ADP-forming) (rxn03542_c0), EC 6.6.1.2
   H2O + ATP + Co2+ + Hydrogenobyrinate diamide <=> ADP + Phosphate + 5 H+ + Cob(II)yrinate diamide  (cytosol)
   Genes: bin27.fa_assembly.RAST.CDS.2489 and bin27.fa_assembly.RAST.CDS.2489_mRNA and bin27.fa_assembly.RAST.CDS.2134_mRNA and bin27.fa_assembly.RAST.CDS.452 and bin27.fa_assembly.RAST.CDS.1323_mRNA and bin27.fa_assembly.RAST.CDS.1323 and bin27.fa_assembly.RAST.CDS.452_mRNA and bin27.fa_assembly.RAST.CDS.2134
   Rhea 15342, 15344; KEGG R05227; MetaNetX MNXR138179, MNXR142062

14. sirohydrochlorin cobalt-lyase (rxn04045_c0), EC 4.99.1.3
   Co2+ + Sirohydrochlorin <=> 2 H+ + Cobalt-precorrin 2  (cytosol)
   Genes: bin27.fa_assembly.RAST.CDS.1935 or (bin27.fa_assembly.RAST.CDS.1220_mRNA and bin27.fa_assembly.RAST.CDS.1220)
   Rhea 15896; KEGG R05807; MetaNetX MNXR134594, MNXR109851

15. S-adenosyl-L-methionine:cobalt-factor-II C20-methyltransferase (rxn14270_c0), EC 2.1.1.151
   S-Adenosyl-L-methionine + Cobalt-precorrin 2 <=> S-Adenosyl-homocysteine + H+ + Cobalt-factor III  (cytosol)
   Genes: bin27.fa_assembly.RAST.CDS.2219 and bin27.fa_assembly.RAST.CDS.2219_mRNA
   Rhea 18000; KEGG R05808; MetaNetX MNXR137899, MNXR109852

16. rxn07588 (rxn07588_c0), EC 2.1.1.132, 2.1.1.-
   S-Adenosyl-L-methionine + Cobalt-precorrin 6B <=> S-Adenosyl-homocysteine + H+ + Cobalt-precorrin 7  (cytosol)
   Genes: bin27.fa_assembly.RAST.CDS.2218 and bin27.fa_assembly.RAST.CDS.2218_mRNA
   KEGG R07774; MetaNetX MNXR96838, MNXR111359

17. protoheme IX farnesyltransferase (rxn05120_c0), EC 2.5.1.-
   H2O + Heme + Farnesyldiphosphate => PPi + H+ + hemeO  (cytosol)
   Genes: bin27.fa_assembly.RAST.CDS.2505
   Rhea 28071, 28073; KEGG R07411; MetaNetX MNXR139535, MNXR142130

18. ATP:cobinamide Cobeta-adenosyltransferase (rxn05029_c0), EC 2.5.1.17
   ATP + H+ + Cobinamide => Triphosphate + Adenosyl cobinamide  (cytosol)
   Rhea 14728; KEGG R07268; MetaNetX MNXR110951, MNXR134792

19. Nicotinate-nucleotide:dimethylbenzimidazole phospho-D-ribosyltransferase (rxn02897_c0), EC 2.4.2.21
   Nicotinate ribonucleotide + Dimethylbenzimidazole => H+ + Niacin + alpha-Ribazole 5'-phosphate  (cytosol)
   Rhea 11199, 11197; KEGG R04148; MetaNetX MNXR139254, MNXR101979

20. alpha-ribazole 5-phosphate phosphatase (rxn03150_c0), EC 3.1.3.73
   alpha-Ribazole 5'-phosphate + H2O => Phosphate + alpha-Ribazole  (cytosol)
   Rhea 30370, 24459; KEGG R04594; MetaNetX MNXR104116

21. rxn11665 (rxn11665_c0)
   H2O + Mg-Protoporphyrin IX 13-monomethyl ester + A <=> 13(1)-Hydroxy-Mg-protoporphyrin IX 13-monomethyl ester + AH2  (cytosol)
   Genes: bin27.fa_assembly.RAST.CDS.1926_mRNA and bin27.fa_assembly.RAST.CDS.1925_mRNA and bin27.fa_assembly.RAST.CDS.1926 and bin27.fa_assembly.RAST.CDS.1925
   Rhea 49103; KEGG R06268; MetaNetX MNXR110099, MNXR136712

22. rxn11666 (rxn11666_c0)
   13(1)-Hydroxy-Mg-protoporphyrin IX 13-monomethyl ester + A <=> 13(1)-Oxo-Mg-protoporphyrin IX 13-monomethyl ester + AH2  (cytosol)
   Genes: bin27.fa_assembly.RAST.CDS.1926_mRNA and bin27.fa_assembly.RAST.CDS.1925_mRNA and bin27.fa_assembly.RAST.CDS.1926 and bin27.fa_assembly.RAST.CDS.1925
   Rhea 49107; KEGG R06269; MetaNetX MNXR136713, MNXR110100

23. rxn11667 (rxn11667_c0)
   Divinylprotochlorophyllide + AH2 => 13(1)-Oxo-Mg-protoporphyrin IX 13-monomethyl ester + A  (cytosol)
   Genes: bin27.fa_assembly.RAST.CDS.1926_mRNA and bin27.fa_assembly.RAST.CDS.1925_mRNA and bin27.fa_assembly.RAST.CDS.1926 and bin27.fa_assembly.RAST.CDS.1925
   Rhea 49111; KEGG R06270; MetaNetX MNXR142434, MNXR122493